Carbohydrates and related molecules in Limosilactobacillus reuteri
Subsystem of Lreu_LR4 (Lactobacillus_reuteri_MM41A_GEM), a genome-scale metabolic model of Limosilactobacillus reuteri. It holds 4 reactions and 3 genes.
The model file names no subsystems; reactions are grouped by the subsystem or pathway that their identifiers have in BiGG, VMH, KEGG or MetaCyc, so a group may be only a fragment of its pathway.

- L-Glyceraldehyde + H+ + NADPH <-> Glycerol + NADP+ in the cytosol. alcohol dehydrogenase (L-glyceraldehyde to glycerol, NADP) (EC 1.1.1.372), encoded by DKZ21_08485.
- L-Arabinose + H+ + NADPH <-> L-Arabinitol + NADP+ in the cytosol. arabinose reductase (EC 1.1.1.2, 1.1.1.21), encoded by DKZ21_08485.
- 2 D-Glucose 1-phosphate -> D-Glucose 1,6-bisphosphate + D-Glucose in the cytosol. glucose-1-phosphate phosphodismutase, encoded by DKZ21_06575.
- Beta D glucose 6 phosphate <-> Beta D Glucose 1 phosphate in the cytosol. B phosphoglucomutase (EC 5.4.2.6), encoded by lp_0027_missing or DKZ21_06575.

Genes: DKZ21_08485, DKZ21_06575, lp_0027_missing